Monobactam biosynthesis - Endosymbiont of Acanthamoeba sp. UWC8
KEGG pathway eaa00261
Organism: Endosymbiont of Acanthamoeba sp. UWC8 (Prokaryotes > Bacteria > Alphaproteobacteria > unclassified Holosporaceae)
Genes are placed on KEGG's reference pathway by orthology. The organism may not use every step.
Class: Metabolism > Biosynthesis of other secondary metabolites

Reactions
  L-Aspartate => 4-Phospho-L-aspartate. ATP + L-Aspartate <=> ADP + 4-Phospho-L-aspartate (R00480, EC 2.7.2.4). Catalysed by aspartate kinase: I862_05590.
  Pyruvate + L-Aspartate 4-semialdehyde => (2S,4S)-4-Hydroxy-2,3,4,5-tetrahydrodipicolinate. L-Aspartate 4-semialdehyde + Pyruvate <=> (2S,4S)-4-Hydroxy-2,3,4,5-tetrahydrodipicolinate + H2O (R10147, EC 4.3.3.7). Catalysed by 4-hydroxy-tetrahydrodipicolinate synthase: I862_04050.
  (2S,4S)-4-Hydroxy-2,3,4,5-tetrahydrodipicolinate => 2,3,4,5-Tetrahydrodipicolinate. 2,3,4,5-Tetrahydrodipicolinate + NAD+ + H2O <=> (2S,4S)-4-Hydroxy-2,3,4,5-tetrahydrodipicolinate + NADH + H+ (R04198, EC 1.17.1.8). Catalysed by 4-hydroxy-tetrahydrodipicolinate reductase: I862_00500.
  (2S,4S)-4-Hydroxy-2,3,4,5-tetrahydrodipicolinate => 2,3,4,5-Tetrahydrodipicolinate. 2,3,4,5-Tetrahydrodipicolinate + NADP+ + H2O <=> (2S,4S)-4-Hydroxy-2,3,4,5-tetrahydrodipicolinate + NADPH + H+ (R04199, EC 1.17.1.8). Catalysed by 4-hydroxy-tetrahydrodipicolinate reductase: I862_00500.

Other genes on the map
  I862_03390: aspartate-semialdehyde dehydrogenase [K00133; EC 1.2.1.11]
